Pathway: Carbon metabolism - Mycobacterium tuberculosis EAI5/NITR206
KEGG pathway mtue01200
Organism: Mycobacterium tuberculosis EAI5/NITR206 (Prokaryotes > Bacteria > Actinomycetota > Mycobacterium)
Genes are placed on KEGG's reference pathway by orthology. The organism may not use every step.
Class: Pathway map

[Pentose phosphate pathway (Pentose phosphate cycle) (module M00004, complete in this genome)]
(1) beta-D-Glucose 6-phosphate => D-Glucono-1,5-lactone 6-phosphate. beta-D-Glucose 6-phosphate + NADP+ <=> D-Glucono-1,5-lactone 6-phosphate + NADPH + H+ (R02736, EC 1.1.1.363, 1.1.1.49). Catalysed by glucose-6-phosphate 1-dehydrogenase: J114_06045. Alternatively: beta-D-Glucose 6-phosphate + NAD+ <=> D-Glucono-1,5-lactone 6-phosphate + NADH + H+ (R10907, EC 1.1.1.363). Catalysed by glucose-6-phosphate 1-dehydrogenase: J114_06045.
(2) D-Glucono-1,5-lactone 6-phosphate => 6-Phospho-D-gluconate. D-Glucono-1,5-lactone 6-phosphate + H2O <=> 6-Phospho-D-gluconate (R02035, EC 3.1.1.31). Catalysed by 6-phosphogluconolactonase: J114_07750.
(3) 6-Phospho-D-gluconate => D-Ribulose 5-phosphate. 6-Phospho-D-gluconate + NADP+ <=> D-Ribulose 5-phosphate + CO2 + NADPH + H+ (R01528, EC 1.1.1.44). Catalysed by 6-phosphogluconate dehydrogenase: J114_06050, J114_09835. Alternatively: 6-Phospho-D-gluconate + NAD+ <=> D-Ribulose 5-phosphate + CO2 + NADH + H+ (R10221, EC 1.1.1.343). Catalysed by 6-phosphogluconate dehydrogenase: J114_06050, J114_09835.
(4) D-Ribulose 5-phosphate <=> D-Xylulose 5-phosphate (R01529, EC 5.1.3.1). Catalysed by ribulose-phosphate 3-epimerase: J114_07555.
(5) From the product of step 3: D-Ribulose 5-phosphate <=> D-Ribose 5-phosphate. D-Ribose 5-phosphate <=> D-Ribulose 5-phosphate (R01056, EC 5.3.1.6). Catalysed by ribose 5-phosphate isomerase B: J114_13200.
(6) D-Ribose 5-phosphate + D-Xylulose 5-phosphate <=> Sedoheptulose 7-phosphate + D-Glyceraldehyde 3-phosphate. Sedoheptulose 7-phosphate + D-Glyceraldehyde 3-phosphate <=> D-Ribose 5-phosphate + D-Xylulose 5-phosphate (R01641, EC 2.2.1.1). Catalysed by transketolase: J114_07780.
(7) Sedoheptulose 7-phosphate + D-Glyceraldehyde 3-phosphate <=> D-Erythrose 4-phosphate + D-Fructose 6-phosphate (R08575, EC 2.2.1.2). Catalysed by transaldolase: J114_07775.
(8) D-Erythrose 4-phosphate + D-Xylulose 5-phosphate <=> D-Fructose 6-phosphate + D-Glyceraldehyde 3-phosphate. D-Fructose 6-phosphate + D-Glyceraldehyde 3-phosphate <=> D-Erythrose 4-phosphate + D-Xylulose 5-phosphate (R01067, EC 2.2.1.1). Catalysed by transketolase: J114_07780.
(9) D-Fructose 6-phosphate <=> alpha-D-Glucose 6-phosphate. alpha-D-Glucose 6-phosphate <=> D-Fructose 6-phosphate (R13199, EC 5.3.1.9). Catalysed by glucose-6-phosphate isomerase: pgi (J114_05065).
(10) alpha-D-Glucose 6-phosphate <=> beta-D-Glucose 6-phosphate (R02739, EC 5.3.1.9). Catalysed by glucose-6-phosphate isomerase: pgi.

[Glycolysis (Embden-Meyerhof pathway), glucose => pyruvate (module M00001, complete in this genome)]
(1) alpha-D-Glucose => alpha-D-Glucose 6-phosphate. ATP + alpha-D-Glucose <=> ADP + alpha-D-Glucose 6-phosphate (R01786, EC 2.7.1.2). Catalysed by glucokinase: J114_03475. Alternatively: Polyphosphate + alpha-D-Glucose <=> Polyphosphate + alpha-D-Glucose 6-phosphate (R02189, EC 2.7.1.63). Catalysed by polyphosphate glucokinase: J114_14420.
(2) alpha-D-Glucose 6-phosphate <=> D-Fructose 6-phosphate. Reaction R13199 (pgi), as in step 9 of module M00004.
(3) D-Fructose 6-phosphate => D-Fructose 1,6-bisphosphate. ATP + D-Fructose 6-phosphate <=> ADP + D-Fructose 1,6-bisphosphate (R00756, EC 2.7.1.11). Catalysed by 6-phosphofructokinase 2: J114_10855; ATP-dependent phosphofructokinase / diphosphate-dependent phosphofructokinase: J114_16085.
(4) D-Fructose 1,6-bisphosphate <=> Glycerone phosphate + D-Glyceraldehyde 3-phosphate (R01068, EC 4.1.2.13). Catalysed by fructose-bisphosphate aldolase, class II: J114_01940.
(5) Glycerone phosphate <=> D-Glyceraldehyde 3-phosphate. D-Glyceraldehyde 3-phosphate <=> Glycerone phosphate (R01015, EC 5.3.1.1). Catalysed by triosephosphate isomerase (TIM): tpiA (J114_07705).
(6) D-Glyceraldehyde 3-phosphate <=> 3-Phospho-D-glyceroyl phosphate. D-Glyceraldehyde 3-phosphate + Orthophosphate + NAD+ <=> 3-Phospho-D-glyceroyl phosphate + NADH + H+ (R01061, EC 1.2.1.12). Catalysed by glyceraldehyde 3-phosphate dehydrogenase (phosphorylating): J114_07695.
(7) 3-Phospho-D-glyceroyl phosphate <=> 3-Phospho-D-glycerate. ATP + 3-Phospho-D-glycerate <=> ADP + 3-Phospho-D-glyceroyl phosphate (R01512, EC 2.7.2.3). Catalysed by phosphoglycerate kinase: pgk (J114_07700).
(8) 3-Phospho-D-glycerate <=> 2-Phospho-D-glycerate. 2-Phospho-D-glycerate <=> 3-Phospho-D-glycerate (R01518, EC 5.4.2.11). Catalysed by 2,3-bisphosphoglycerate-dependent phosphoglycerate mutase: gpmA (J114_02605).
(9) 2-Phospho-D-glycerate <=> Phosphoenolpyruvate. 2-Phospho-D-glycerate <=> Phosphoenolpyruvate + H2O (R00658, EC 4.2.1.11). Catalysed by enolase 1/2/3: eno (J114_05500).
(10) Phosphoenolpyruvate => Pyruvate. ATP + Pyruvate <=> ADP + Phosphoenolpyruvate (R00200, EC 2.7.1.40). Catalysed by pyruvate kinase: J114_08645.

[Citrate cycle (TCA cycle, Krebs cycle) (module M00009, complete in this genome)]
(1) Acetyl-CoA + Oxaloacetate <=> Citrate. Citrate + CoA <=> Acetyl-CoA + H2O + Oxaloacetate (R00351, EC 2.3.3.1, 2.3.3.5). Catalysed by citrate synthase: J114_04735, gltA (J114_04780), J114_06100.
(2) Citrate => Isocitrate. Citrate <=> cis-Aconitate + H2O (R01325, EC 4.2.1.3). Catalysed by aconitate hydratase: J114_07920. Then: Isocitrate <=> cis-Aconitate + H2O (R01900, EC 4.2.1.3). Catalysed by aconitate hydratase: J114_07920. Alternatively: Citrate <=> Isocitrate (R01324, EC 4.2.1.3). Catalysed by aconitate hydratase: J114_07920.
(3) Isocitrate => 2-Oxoglutarate. Isocitrate + NADP+ <=> Oxalosuccinate + NADPH + H+ (R01899, EC 1.1.1.42). Catalysed by isocitrate dehydrogenase: J114_00365, J114_17895. Then: Oxalosuccinate <=> 2-Oxoglutarate + CO2 (R00268, EC 1.1.1.42). Catalysed by isocitrate dehydrogenase: J114_00365, J114_17895. Alternatively: Isocitrate + NADP+ <=> 2-Oxoglutarate + CO2 + NADPH + H+ (R00267, EC 1.1.1.42). Catalysed by isocitrate dehydrogenase: J114_00365, J114_17895.
(4) 2-Oxoglutarate + Enzyme N6-(lipoyl)lysine => [Dihydrolipoyllysine-residue succinyltransferase] S-succinyldihydrolipoyllysine. 2-Oxoglutarate + Thiamin diphosphate <=> 3-Carboxy-1-hydroxypropyl-ThPP + CO2 (R00621, EC 1.2.4.2). Catalysed by multifunctional 2-oxoglutarate metabolism enzyme: kgd (J114_06725). Then: 3-Carboxy-1-hydroxypropyl-ThPP + Enzyme N6-(lipoyl)lysine <=> [Dihydrolipoyllysine-residue succinyltransferase] S-succinyldihydrolipoyllysine + Thiamin diphosphate (R03316, EC 1.2.4.2). Catalysed by multifunctional 2-oxoglutarate metabolism enzyme: kgd. Alternatively: 2-Oxoglutarate + Enzyme N6-(lipoyl)lysine <=> [Dihydrolipoyllysine-residue succinyltransferase] S-succinyldihydrolipoyllysine + CO2 (R01700, EC 1.2.4.2). Catalysed by multifunctional 2-oxoglutarate metabolism enzyme: kgd.
(5) [Dihydrolipoyllysine-residue succinyltransferase] S-succinyldihydrolipoyllysine => Succinyl-CoA + Enzyme N6-(dihydrolipoyl)lysine. Succinyl-CoA + Enzyme N6-(dihydrolipoyl)lysine <=> CoA + [Dihydrolipoyllysine-residue succinyltransferase] S-succinyldihydrolipoyllysine (R02570, EC 2.3.1.61). Catalysed by multifunctional 2-oxoglutarate metabolism enzyme: kgd.
(6) Enzyme N6-(dihydrolipoyl)lysine => Enzyme N6-(lipoyl)lysine. Enzyme N6-(dihydrolipoyl)lysine + NAD+ <=> Enzyme N6-(lipoyl)lysine + NADH + H+ (R07618, EC 1.8.1.4). Catalysed by dihydrolipoyl dehydrogenase: J114_02460.
- Alternative to steps 4-5: 2-Oxoglutarate <=> Succinyl-CoA. 2 Reduced ferredoxin + Succinyl-CoA + CO2 + 2 H+ <=> 2 Oxidized ferredoxin + 2-Oxoglutarate + CoA (R01197, EC 1.2.7.11, 1.2.7.3). Catalysed by 2-oxoglutarate/2-oxoacid ferredoxin oxidoreductase subunit alpha: J114_13150; 2-oxoglutarate/2-oxoacid ferredoxin oxidoreductase subunit beta: J114_13145.
(7) Succinyl-CoA <=> Succinate. ATP + Succinate + CoA <=> ADP + Orthophosphate + Succinyl-CoA (R00405, EC 6.2.1.5). Catalysed by succinyl-CoA synthetase alpha subunit: J114_05115; succinyl-CoA synthetase beta subunit: sucC (J114_05110).
(8) Succinate <=> Fumarate. Quinone + Succinate <=> Hydroquinone + Fumarate (R02164, EC 1.3.5.1). Catalysed by succinate dehydrogenase flavoprotein subunit: sdhA (J114_01355), sdhA (J114_17795); succinate dehydrogenase iron-sulfur subunit: J114_01350, sdhB (J114_17800); succinate dehydrogenase cytochrome b subunit: J114_17785; succinate dehydrogenase membrane anchor subunit: J114_17790; succinate dehydrogenase flavoprotein subunit: J114_08335; succinate dehydrogenase iron-sulfur subunit: J114_08340; succinate dehydrogenase subunit C: J114_08345; succinate dehydrogenase subunit D: J114_08350.
(9) Fumarate <=> (S)-Malate. (S)-Malate <=> Fumarate + H2O (R01082, EC 4.2.1.2). Catalysed by fumarate hydratase, class II: fumC (J114_05935).
(10) (S)-Malate => Oxaloacetate. (S)-Malate + NAD+ <=> Oxaloacetate + NADH + H+ (R00342, EC 1.1.1.37). Catalysed by malate dehydrogenase: J114_06685. Alternatively: (S)-Malate + Quinone <=> Oxaloacetate + Hydroquinone (R00361, EC 1.1.5.4). Catalysed by malate dehydrogenase (quinone): J114_15205.

[Methylcitrate cycle (module M00982, complete in this genome)]
(1) Oxaloacetate + Propanoyl-CoA <=> 2-Methylcitrate. 2-Methylcitrate + CoA <=> Propanoyl-CoA + Oxaloacetate + H2O (R00931, EC 2.3.3.5). Catalysed by 2-methylcitrate synthase: J114_06100.
(2) 2-Methylcitrate => 2-Methyl-trans-aconitate. Reaction R11263. No gene is listed for this step.
(3) 2-Methyl-trans-aconitate => (Z)-But-2-ene-1,2,3-tricarboxylate. Reaction R11264. No gene is listed for this step.
- Alternative to steps 2-3: 2-Methylcitrate => (Z)-But-2-ene-1,2,3-tricarboxylate. 2-Methylcitrate <=> (Z)-But-2-ene-1,2,3-tricarboxylate + H2O (R04424, EC 4.2.1.79). Catalysed by 2-methylcitrate dehydratase: J114_06095.
(4) (Z)-But-2-ene-1,2,3-tricarboxylate <=> (2S,3R)-3-Hydroxybutane-1,2,3-tricarboxylate. (2S,3R)-3-Hydroxybutane-1,2,3-tricarboxylate <=> (Z)-But-2-ene-1,2,3-tricarboxylate + H2O (R04425, EC 4.2.1.99). Catalysed by aconitate hydratase A / 2-methylisocitrate dehydratase: J114_07920.
(5) (2S,3R)-3-Hydroxybutane-1,2,3-tricarboxylate <=> Succinate. (2S,3R)-3-Hydroxybutane-1,2,3-tricarboxylate <=> Pyruvate + Succinate (R00409, EC 4.1.3.30). Catalysed by isocitrate/methylisocitrate lyase: J114_02485, J114_10210, J114_10215.
(6) Succinate <=> Fumarate. Reaction R02164 (sdhA, J114_01350, sdhB, J114_17785, J114_17790, J114_08335, J114_08340, J114_08345, J114_08350), as in step 8 of module M00009.
(7) Fumarate <=> (S)-Malate. Reaction R01082 (fumC), as in step 9 of module M00009.
(8) (S)-Malate => Oxaloacetate. Reaction R00342 (J114_06685), as in step 10 of module M00009. Alternatively: Reaction R00361 (J114_15205), as in step 10 of module M00009.

[Glyoxylate cycle (module M00012, complete in this genome)]
(1) Acetyl-CoA + Oxaloacetate <=> Citrate. Reaction R00351 (J114_04735, gltA, J114_06100), as in step 1 of module M00009.
(2) Citrate => cis-Aconitate. Reaction R01325 (J114_07920), as in step 2 of module M00009.
(3) cis-Aconitate => Isocitrate. Reaction R01900 (J114_07920), as in step 2 of module M00009.
(4) Isocitrate => Glyoxylate. Isocitrate <=> Succinate + Glyoxylate (R00479, EC 4.1.3.1). Catalysed by isocitrate/methylisocitrate lyase: J114_02485, J114_10210, J114_10215.
(5) Acetyl-CoA + Glyoxylate <=> (S)-Malate. (S)-Malate + CoA <=> Acetyl-CoA + H2O + Glyoxylate (R00472, EC 2.3.3.9). Catalysed by malate synthase: J114_09795.
(6) (S)-Malate <=> Oxaloacetate. Reaction R00342 (J114_06685), as in step 10 of module M00009.

[Glycine cleavage system (module M00621, complete in this genome)]
(1) Glycine + Lipoylprotein <=> [Protein]-S8-aminomethyldihydrolipoyllysine + CO2 (R03425, EC 1.4.4.2). Catalysed by glycine cleavage system P protein (glycine dehydrogenase): J114_09770.
(2) [Protein]-S8-aminomethyldihydrolipoyllysine + Tetrahydrofolate <=> Dihydrolipoylprotein + 5,10-Methylenetetrahydrofolate + Ammonia (R04125, EC 2.1.2.10). Catalysed by glycine cleavage system T protein (aminomethyltransferase): gcvT (J114_11840).
(3) Dihydrolipoylprotein => Lipoylprotein. Dihydrolipoylprotein + NAD+ <=> Lipoylprotein + NADH + H+ (R03815, EC 1.8.1.4). Catalysed by dihydrolipoyl dehydrogenase: J114_02460.
(4) From the substrate of step 2: Glycine + Tetrahydrofolate => Ammonia + 5,10-Methylenetetrahydrofolate. Glycine + Tetrahydrofolate + NAD+ <=> 5,10-Methylenetetrahydrofolate + Ammonia + CO2 + NADH + H+ (R01221, EC 1.4.1.27). Catalysed by glycine cleavage system P protein (glycine dehydrogenase): J114_09770; dihydrolipoyl dehydrogenase: J114_02460; glycine cleavage system T protein (aminomethyltransferase): gcvT; glycine cleavage system H protein: J114_09745.

[Serine biosynthesis, glycerate-3P => serine (module M00020, complete in this genome)]
(1) 3-Phospho-D-glycerate => 3-Phosphonooxypyruvate. 3-Phospho-D-glycerate + NAD+ <=> 3-Phosphonooxypyruvate + NADH + H+ (R01513, EC 1.1.1.95). Catalysed by D-3-phosphoglycerate dehydrogenase / 2-oxoglutarate reductase: J114_03880, J114_16005.
(2) 3-Phosphonooxypyruvate => O-Phospho-L-serine. O-Phospho-L-serine + 2-Oxoglutarate <=> 3-Phosphonooxypyruvate + L-Glutamate (R04173, EC 2.6.1.52). Catalysed by phosphoserine aminotransferase: J114_04705.
(3) O-Phospho-L-serine => L-Serine. O-Phospho-L-serine + H2O <=> L-Serine + Orthophosphate (R00582, EC 3.1.3.3). Catalysed by phosphoserine phosphatase: J114_16265.

[Propanoyl-CoA metabolism, propanoyl-CoA => succinyl-CoA (module M00741, complete in this genome)]
(1) Propanoyl-CoA => (S)-Methylmalonyl-CoA. ATP + Propanoyl-CoA + HCO3- <=> ADP + Orthophosphate + (S)-Methylmalonyl-CoA (R01859, EC 6.4.1.3). Catalysed by acetyl-CoA/propionyl-CoA/long-chain acyl-CoA carboxylase, biotin carboxylase, biotin carboxyl carrier protein: J114_17615; propionyl-CoA/long-chain acyl-CoA carboxylase carboxyl transferase subunit: J114_17590; acyl-CoA carboxylase epsilon subunit: J114_17595.
(2) (S)-Methylmalonyl-CoA => (R)-Methylmalonyl-CoA. (R)-Methylmalonyl-CoA <=> (S)-Methylmalonyl-CoA (R02765, EC 5.1.99.1). Catalysed by methylmalonyl-CoA/ethylmalonyl-CoA epimerase: J114_07115.
(3) (R)-Methylmalonyl-CoA <=> Succinyl-CoA (R00833, EC 5.4.99.2). Catalysed by methylmalonyl-CoA mutase: J114_08020, J114_08025.

[Cysteine biosynthesis, serine => cysteine (module M00021, complete in this genome)]
(1) L-Serine => O-Acetyl-L-serine. L-Serine + Acetyl-CoA <=> O-Acetyl-L-serine + CoA (R00586, EC 2.3.1.30). Catalysed by serine O-acetyltransferase: J114_12515.
(2) O-Acetyl-L-serine + Hydrogen sulfide => L-Cysteine. O-Acetyl-L-serine + Hydrogen sulfide <=> L-Cysteine + Acetate (R00897, EC 2.5.1.47). Catalysed by cysteine synthase: J114_12510, J114_19680.

[Phosphate acetyltransferase-acetate kinase pathway, acetyl-CoA => acetate (module M00579, complete in this genome)]
(1) Acetyl-CoA <=> Acetyl phosphate. Acetyl-CoA + Orthophosphate <=> CoA + Acetyl phosphate (R00230, EC 2.3.1.8). Catalysed by phosphate acetyltransferase: J114_02170.
(2) Acetyl phosphate <=> Acetate. ATP + Acetate <=> ADP + Acetyl phosphate (R00315, EC 2.7.2.1). Catalysed by acetate kinase: J114_02175.

[Reductive pentose phosphate cycle (Calvin cycle) (module M00165, partly present)]
(1) CO2 + D-Ribulose 1,5-bisphosphate => 3-Phospho-D-glycerate. Reaction R00024. No gene is listed for this step.
(2) 3-Phospho-D-glycerate <=> 3-Phospho-D-glyceroyl phosphate. Reaction R01512 (pgk), as in step 7 of module M00001.
(3) 3-Phospho-D-glyceroyl phosphate <=> D-Glyceraldehyde 3-phosphate. Reaction R01061 (J114_07695), as in step 6 of module M00001.
(4) D-Glyceraldehyde 3-phosphate <=> Glycerone phosphate. Reaction R01015 (tpiA), as in step 5 of module M00001.
(5) D-Glyceraldehyde 3-phosphate + Glycerone phosphate <=> D-Fructose 1,6-bisphosphate. Reaction R01068 (J114_01940), as in step 4 of module M00001.
(6) D-Fructose 1,6-bisphosphate => D-Fructose 6-phosphate. D-Fructose 1,6-bisphosphate + H2O <=> D-Fructose 6-phosphate + Orthophosphate (R00762, EC 3.1.3.11). Catalysed by fructose-1,6-bisphosphatase II: glpX (J114_05940).
(7) D-Fructose 6-phosphate + D-Glyceraldehyde 3-phosphate <=> D-Erythrose 4-phosphate + D-Xylulose 5-phosphate. Reaction R01067 (J114_07780), as in step 8 of module M00004.
(8) D-Erythrose 4-phosphate + Glycerone phosphate => Sedoheptulose 1,7-bisphosphate. Sedoheptulose 1,7-bisphosphate <=> Glycerone phosphate + D-Erythrose 4-phosphate (R01829, EC 4.1.2.13). Catalysed by fructose-bisphosphate aldolase, class II: J114_01940.
(9) From the product of step 7: D-Erythrose 4-phosphate + D-Fructose 6-phosphate <=> Sedoheptulose 7-phosphate + D-Glyceraldehyde 3-phosphate. Reaction R08575 (J114_07775), as in step 7 of module M00004.
(10) From the product of step 8: Sedoheptulose 1,7-bisphosphate => Sedoheptulose 7-phosphate. Reaction R01845. No gene is listed for this step.
(11) Sedoheptulose 7-phosphate + D-Glyceraldehyde 3-phosphate <=> D-Ribose 5-phosphate + D-Xylulose 5-phosphate. Reaction R01641 (J114_07780), as in step 6 of module M00004.
(12) D-Ribose 5-phosphate <=> D-Ribulose 5-phosphate. Reaction R01056 (J114_13200), as in step 5 of module M00004.
(13) From the product of step 11: D-Xylulose 5-phosphate <=> D-Ribulose 5-phosphate. Reaction R01529 (J114_07555), as in step 4 of module M00004.
(14) D-Ribulose 5-phosphate => D-Ribulose 1,5-bisphosphate. Reaction R01523. No gene is listed for this step.

[Reductive citrate cycle (Arnon-Buchanan cycle) (module M00173, partly present)]
(1) Acetyl-CoA <=> Pyruvate. 2 Reduced ferredoxin + Acetyl-CoA + CO2 + 2 H+ <=> 2 Oxidized ferredoxin + Pyruvate + CoA (R01196, EC 1.2.7.11). Catalysed by 2-oxoglutarate/2-oxoacid ferredoxin oxidoreductase subunit alpha: J114_13150; 2-oxoglutarate/2-oxoacid ferredoxin oxidoreductase subunit beta: J114_13145.
(2) Pyruvate => Phosphoenolpyruvate. ATP + Pyruvate + Orthophosphate <=> AMP + Phosphoenolpyruvate + Diphosphate (R00206, EC 2.7.9.1). Catalysed by pyruvate, orthophosphate dikinase: J114_06080.
(3) Phosphoenolpyruvate => Oxaloacetate. Reaction R00345. No gene is listed for this step.
- Alternative to steps 2-3: Pyruvate => Oxaloacetate. ATP + Pyruvate + HCO3- <=> ADP + Orthophosphate + Oxaloacetate (R00344, EC 6.4.1.1). Catalysed by pyruvate carboxylase: J114_15850.
(4) Oxaloacetate <=> (S)-Malate. Reaction R00342 (J114_06685), as in step 10 of module M00009.
(5) (S)-Malate <=> Fumarate. Reaction R01082 (fumC), as in step 9 of module M00009.
(6) Fumarate <=> Succinate. Reaction R02164 (sdhA, J114_01350, sdhB, J114_17785, J114_17790, J114_08335, J114_08340, J114_08345, J114_08350), as in step 8 of module M00009.
(7) Succinate <=> Succinyl-CoA. Reaction R00405 (J114_05115, sucC), as in step 7 of module M00009.
(8) Succinyl-CoA <=> 2-Oxoglutarate. Reaction R01197 (J114_13150, J114_13145), as in the alternative to steps 4-5 of module M00009.
(9) 2-Oxoglutarate <=> Isocitrate. Reaction R00267 (J114_00365, J114_17895), as in step 3 of module M00009.
(10) Isocitrate => cis-Aconitate. Reaction R01900 (J114_07920), as in step 2 of module M00009.
(11) cis-Aconitate => Citrate. Reaction R01325 (J114_07920), as in step 2 of module M00009.
(12) Citrate => (3S)-Citryl-CoA. Reaction R01322. No gene is listed for this step.
(13) (3S)-Citryl-CoA => Oxaloacetate + Acetyl-CoA. Reaction R00354. No gene is listed for this step.

[Further reactions]
- Acetyl-CoA => Malonyl-CoA. ATP + Acetyl-CoA + HCO3- <=> ADP + Orthophosphate + Malonyl-CoA (R00742, EC 6.4.1.2). Catalysed by acetyl-CoA carboxylase biotin carboxyl carrier protein: J114_17250; acetyl-CoA/propionyl-CoA/long-chain acyl-CoA carboxylase, biotin carboxylase, biotin carboxyl carrier protein: J114_17615.
- 3-Hydroxypropionyl-CoA => Propenoyl-CoA. 3-Hydroxypropionyl-CoA <=> Propenoyl-CoA + H2O (R03045, EC 4.2.1.17). Catalysed by 3-hydroxyacyl-CoA dehydrogenase / enoyl-CoA hydratase / 3-hydroxybutyryl-CoA epimerase: J114_04585.
- Crotonoyl-CoA <=> (S)-3-Hydroxybutanoyl-CoA. (S)-3-Hydroxybutanoyl-CoA <=> Crotonoyl-CoA + H2O (R03026, EC 4.2.1.17). Catalysed by 3-hydroxyacyl-CoA dehydrogenase / enoyl-CoA hydratase / 3-hydroxybutyryl-CoA epimerase: J114_04585.
- (S)-3-Hydroxybutanoyl-CoA <=> Acetoacetyl-CoA. (S)-3-Hydroxybutanoyl-CoA + NAD+ <=> Acetoacetyl-CoA + NADH + H+ (R01975, EC 1.1.1.35). Catalysed by 3-hydroxyacyl-CoA dehydrogenase / enoyl-CoA hydratase / 3-hydroxybutyryl-CoA epimerase: J114_04585.
- Acetoacetyl-CoA <=> Acetyl-CoA. 2 Acetyl-CoA <=> CoA + Acetoacetyl-CoA (R00238, EC 2.3.1.16, 2.3.1.9). Catalysed by acetyl-CoA C-acetyltransferase: J114_01330, J114_05800, J114_07120, J114_09950, J114_18835, J114_18965, J114_19020.
- (2S)-Ethylmalonyl-CoA <=> (2R)-Ethylmalonyl-CoA (R09979, EC 5.1.99.1). Catalysed by methylmalonyl-CoA/ethylmalonyl-CoA epimerase: J114_07115.
- Glycine => L-Serine. 5,10-Methylenetetrahydrofolate + Glycine + H2O <=> Tetrahydrofolate + L-Serine (R00945, EC 2.1.2.1). Catalysed by glycine hydroxymethyltransferase: glyA (J114_00385), glyA (J114_05910).
- (S)-Malate <=> Pyruvate. (S)-Malate + NAD+ <=> Pyruvate + CO2 + NADH + H+ (R00214, EC 1.1.1.38). Catalysed by malate dehydrogenase (oxaloacetate-decarboxylating): J114_12500.
- Acetate => Acetyl-CoA. ATP + Acetate + CoA <=> AMP + Diphosphate + Acetyl-CoA (R00235, EC 6.2.1.1). Catalysed by acetyl-CoA synthetase: J114_19590.
- 10-Formyltetrahydrofolate => 5,10-Methenyltetrahydrofolate. 5,10-Methenyltetrahydrofolate + H2O <=> 10-Formyltetrahydrofolate + H+ (R01655, EC 3.5.4.9). Catalysed by methylenetetrahydrofolate dehydrogenase (NADP+) / methenyltetrahydrofolate cyclohydrolase: J114_18000.
- 5,10-Methenyltetrahydrofolate => 5,10-Methylenetetrahydrofolate. 5,10-Methylenetetrahydrofolate + NADP+ <=> 5,10-Methenyltetrahydrofolate + NADPH (R01220, EC 1.5.1.5). Catalysed by methylenetetrahydrofolate dehydrogenase (NADP+) / methenyltetrahydrofolate cyclohydrolase: J114_18000.
- 3-Oxopropanoate => Acetyl-CoA. 3-Oxopropanoate + CoA + NAD+ <=> Acetyl-CoA + CO2 + NADH + H+ (R00705, EC 1.2.1.18, 1.2.1.27). Catalysed by malonate-semialdehyde dehydrogenase (acetylating) / methylmalonate-semialdehyde dehydrogenase: J114_04020.
- 3-Oxopropanoate => Acetyl-CoA. 3-Oxopropanoate + CoA + NADP+ <=> Acetyl-CoA + CO2 + NADPH + H+ (R00706, EC 1.2.1.18). Catalysed by malonate-semialdehyde dehydrogenase (acetylating) / methylmalonate-semialdehyde dehydrogenase: J114_04020.
- D-Ribose 5-phosphate <=> 5-Phospho-alpha-D-ribose 1-diphosphate. ATP + D-Ribose 5-phosphate <=> AMP + 5-Phospho-alpha-D-ribose 1-diphosphate (R01049, EC 2.7.6.1). Catalysed by ribose-phosphate pyrophosphokinase: J114_05470.
- Pyruvate => Acetyl-CoA. Pyruvate + CoA + NAD+ <=> Acetyl-CoA + CO2 + NADH + H+ (R00209, EC 1.2.1.104). Catalysed by pyruvate dehydrogenase E1 component: aceE (J114_12015); dihydrolipoyl dehydrogenase: J114_02460; pyruvate dehydrogenase E2 component (dihydrolipoyllysine-residue acetyltransferase): J114_11860.
- (S)-3-Hydroxybutanoyl-CoA <=> Acetoacetyl-CoA. (S)-3-Hydroxybutanoyl-CoA + NADP+ <=> Acetoacetyl-CoA + NADPH + H+ (R01976, EC 1.1.1.157). Catalysed by 3-hydroxybutyryl-CoA dehydrogenase: J114_02490, J114_09160.
- 2-Oxoglutarate => Succinyl-CoA. 2-Oxoglutarate + CoA + NAD+ <=> Succinyl-CoA + CO2 + NADH + H+ (R08549, EC 1.2.1.105). Catalysed by dihydrolipoyl dehydrogenase: J114_02460; multifunctional 2-oxoglutarate metabolism enzyme: kgd.
- alpha-D-Glucose 6-phosphate <=> beta-D-Fructose 6-phosphate (R02740, EC 5.3.1.9). Catalysed by glucose-6-phosphate isomerase: pgi.
- L-Serine => Ammonia + Pyruvate. L-Serine <=> Pyruvate + Ammonia (R00220, EC 4.3.1.17, 4.3.1.19). Catalysed by L-serine dehydratase: J114_00380; threonine dehydratase: J114_08370.
- Formaldehyde => Formate. S-(Hydroxymethyl)glutathione + NAD+ <=> S-Formylglutathione + NADH + H+ (R06983, EC 1.1.1.284). Catalysed by S-(hydroxymethyl)glutathione dehydrogenase / alcohol dehydrogenase: J114_04065.

[Modules complete in this genome]
- Serine biosynthesis, glycerate-3P => serine (M00020)
- Cysteine biosynthesis, serine => cysteine (M00021)
- Citrate cycle, first carbon oxidation, oxaloacetate => 2-oxoglutarate (M00010)
- Citrate cycle, second carbon oxidation, 2-oxoglutarate => oxaloacetate (M00011)
- Glyoxylate cycle (M00012)
- Glycolysis, core module involving three-carbon compounds (M00002)
- Pentose phosphate pathway (Pentose phosphate cycle) (M00004)
- PRPP biosynthesis, ribose-5P => PRPP (M00005)
- Pentose phosphate pathway, oxidative phase, glucose-6P => ribulose-5P (M00006)
- Glycolysis (Embden-Meyerhof pathway), glucose => pyruvate (M00001)
- Pentose phosphate pathway, non-oxidative phase, fructose-6P => ribose-5P (M00007)
- Citrate cycle (TCA cycle, Krebs cycle) (M00009)
- Propanoyl-CoA metabolism, propanoyl-CoA => succinyl-CoA (M00741)
- Glycine cleavage system (M00621)
- Phosphate acetyltransferase-acetate kinase pathway, acetyl-CoA => acetate (M00579)
- Pyruvate oxidation, pyruvate => acetyl-CoA (M00307)
- Methylcitrate cycle (M00982)
